A KEGG organism pathway
Organism: Xanthomonas campestris pv. raphani (Prokaryotes > Bacteria > other Gammaproteobacteria > Xanthomonas)
Genes are placed on KEGG's reference pathway by orthology. The organism may not use every step.

Reaction sequence 1
(1) Hydroxyproline <=> cis-4-Hydroxy-D-proline (R03296, EC 5.1.1.8). Catalysed by 4-hydroxyproline epimerase: XCR_2716.
(2) cis-4-Hydroxy-D-proline => 1-Pyrroline-4-hydroxy-2-carboxylate. cis-4-Hydroxy-D-proline + Acceptor <=> 1-Pyrroline-4-hydroxy-2-carboxylate + Reduced acceptor (R11428, EC 1.5.99.-). Catalysed by D-hydroxyproline dehydrogenase subunit beta: XCR_2715; D-hydroxyproline dehydrogenase subunit alpha: XCR_2713; D-hydroxyproline dehydrogenase subunit gamma: XCR_2714.
(3) 1-Pyrroline-4-hydroxy-2-carboxylate => 2,5-Dioxopentanoate. 1-Pyrroline-4-hydroxy-2-carboxylate + H2O <=> 2,5-Dioxopentanoate + Ammonia (R02280, EC 3.5.4.22). Catalysed by 1-pyrroline-4-hydroxy-2-carboxylate deaminase: XCR_2712.
(4) 2,5-Dioxopentanoate => 2-Oxoglutarate. 2,5-Dioxopentanoate + NADP+ + H2O <=> 2-Oxoglutarate + NADPH + H+ (R00264, EC 1.2.1.26). Catalysed by 2,5-dioxopentanoate dehydrogenase: XCR_3584, XCR_2711.

Further reactions
- L-Arginine <=> D-Arginine (R00567, EC 5.1.1.10). Catalysed by amino-acid racemase: XCR_2027.
- L-Alanine <=> D-Alanine (R00401, EC 5.1.1.1). Catalysed by alanine racemase: alr (XCR_0667).
- D-Alanine => D-Alanyl-D-alanine. ATP + 2 D-Alanine <=> ADP + Orthophosphate + D-Alanyl-D-alanine (R01150, EC 6.3.2.4). Catalysed by D-alanine-D-alanine ligase: XCR_0893, XCR_4301.
- L-Glutamine <=> D-Glutamine (R00579, EC 5.1.1.10). Catalysed by amino-acid racemase: XCR_2027.
- N-Acetyl-D-glutamate <=> N-Acetyl-L-glutamate (R13097, EC 5.1.1.25). Catalysed by L-Ala-D/L-Glu epimerase / N-acetyl-D-glutamate racemase: XCR_0488.
- L-Serine <=> D-Serine (R00589, EC 5.1.1.10). Catalysed by amino-acid racemase: XCR_2027.
- L-Ornithine <=> D-Ornithine (R00672, EC 5.1.1.10). Catalysed by amino-acid racemase: XCR_2027.
- D-Phenylalanine => Phenylpyruvate. D-Phenylalanine + H2O + Quinone <=> Phenylpyruvate + Ammonia + Hydroquinone (R01374, EC 1.4.5.1). Catalysed by D-amino-acid dehydrogenase: XCR_0666, XCR_2930.
- L-Cysteine <=> D-Cysteine (R00903, EC 5.1.1.10). Catalysed by amino-acid racemase: XCR_2027.
- LL-2,6-Diaminoheptanedioate <=> meso-2,6-Diaminoheptanedioate (R02735, EC 5.1.1.7). Catalysed by diaminopimelate epimerase: dapF (XCR_3834).
- meso-2,6-Diaminoheptanedioate => L-Lysine. meso-2,6-Diaminoheptanedioate <=> L-Lysine + CO2 (R00451, EC 4.1.1.20). Catalysed by diaminopimelate decarboxylase: XCR_3392; bifunctional diaminopimelate decarboxylase / aspartate kinase: XCR_3106.
- L-Lysine <=> D-Lysine (R00460, EC 5.1.1.10). Catalysed by amino-acid racemase: XCR_2027.

Name of this pathway: D-Amino acid metabolism - Xanthomonas campestris pv. raphani
KEGG pathway xcp00470
Class: Metabolism > Metabolism of other amino acids

Modules complete in this genome
- Hydroxyproline degradation, trans-4-hydroxy-L-proline => 2-oxoglutarate (M00948)
